cys_ana (SBRG/MetPath): Cysteine Metabolism
Organism: Escherichia coli str. K-12 substr. MG1655
13 reactions and 25 genes.

- Cys-Gly + H2O -> L-Cysteine + Glycine in the cytosol. Alanyl aminopeptidase (cys-gly) (EC 3.4.11.1, 3.4.11.2, 3.4.11.23), encoded by pepD [b0237] or pepN [b0932] or pepA [b4260] or pepB [b2523].
- L-Cysteine + H2O -> Hydrogen sulfide + Ammonium + Pyruvate in the cytosol. Cysteine Desulfhydrase (EC 4.4.1.1, 4.4.1.28, 4.4.1.8), encoded by tnaA [b3708] or metC [b3008].
- O-Acetyl-L-serine + Hydrogen sulfide -> Acetate + L-Cysteine + H+ in the cytosol. Cysteine synthase (EC 2.5.1.47, 2.5.1.65), encoded by cysK [b2414] or cysM [b2421].
- D-Cysteine + H2O -> Hydrogen sulfide + Ammonium + Pyruvate in the cytosol. D-cysteine desulfhydrase (EC 4.4.1.15), encoded by dcyD [b1919].
- 3-Sulfino-L-alanine + 2 H+ -> L-Alanine + Sulfur dioxide in the cytosol. L-cysteine sulfinic acid desulfurase (EC 4.1.1.12, 4.4.1.1), encoded by csdA [b2810].
- Hydrogen cyanide + Mercaptopyruvate -> H+ + Pyruvate + Thiocyanate in the cytosol. 3-mercaptopyruvate sulfurtransferase (EC 2.8.1.2), encoded by sseA [b2521].
- ATP + GTP + H2O + Sulfate -> Adenosine 5'-phosphosulfate + GDP + Phosphate + Diphosphate in the cytosol. Sulfate adenyltransferase (EC 2.7.7.4), encoded by cysN [b2751] and cysD [b2752].
- Adenosine 5'-phosphosulfate + ATP -> ADP + H+ + 3'-Phosphoadenylyl sulfate in the cytosol. Adenylyl-sulfate kinase (EC 2.7.1.25), encoded by cysC [b2750].
- 3'-Phosphoadenylyl sulfate + Reduced thioredoxin -> 2 H+ + Adenosine 3',5'-bisphosphate + Sulfite + Oxidized thioredoxin in the cytosol. Phosphoadenylyl-sulfate reductase (thioredoxin) (EC 1.8.4.8), encoded by (cysH [b2762] and trxC [b2582]) or (cysH [b2762] and trxA [b3781]).
- H2O + Adenosine 3',5'-bisphosphate -> AMP + Phosphate in the cytosol. 3',5'-bisphosphate nucleotidase (EC 3.1.3.7, 3.1.3.97), encoded by cysQ [b4214].
- 5 H+ + 3 Nicotinamide adenine dinucleotide phosphate - reduced + Sulfite -> 3 H2O + Hydrogen sulfide + 3 Nicotinamide adenine dinucleotide phosphate in the cytosol. Sulfite reductase (NADPH2), encoded by cysI [b2763] and cysJ [b2764].
- Glutaredoxin (reduced) + 3'-Phosphoadenylyl sulfate -> Glutaredoxin (oxidized) + 2 H+ + Adenosine 3',5'-bisphosphate + Sulfite in the cytosol. Phosphoadenylyl-sulfate reductase (glutaredoxin) (EC 1.8.4.8), encoded by (cysH [b2762] and grxA [b0849]) or (cysH [b2762] and grxB [b1064]) or (cysH [b2762] and grxD [b1654]) or (cysH [b2762] and grxC [b3610]).
- Acetyl-CoA + L-Serine <-> O-Acetyl-L-serine + Coenzyme A in the cytosol. Serine O-acetyltransferase (EC 2.3.1.30), encoded by cysE [b3607].

Genes: cysC, pepD, pepN, pepA, pepB, cysQ, dcyD, tnaA, metC, cysK, cysM, csdA, sseA, cysH, trxC, trxA, grxA, grxB, grxD, grxC, cysN, cysD, cysE, cysI, cysJ